Cardiolipin Biosynthesis CL(a-13:0/a-17:0/a-13:0/18:2(9Z,11Z))[rac] (SMP0418692)

Organism: Mus musculus
Category: Metabolite Pathway / Metabolic

Reactions among these elements
1. Dihydroxyacetone phosphate + NADH => Glycerol 3-phosphate + NAD; catalyst: Glycerol-3-phosphate dehydrogenase [NAD(+)], cytoplasmic (Gpd1)
2. Anteisotridecanoyl-CoA + Glycerol 3-phosphate => Coenzyme A + LysoPA(a-13:0/0:0); catalyst: Glycerol-3-phosphate acyltransferase
3. LysoPA(a-13:0/0:0) + Anteisoheptadecanoyl-CoA => PA(a-13:0/a-17:0) + Coenzyme A; catalyst: 1-Acyl-sn-glycerol-3-phosphate acyltransferase epsilon
4. Cytidine triphosphate + PA(a-13:0/a-17:0) => Pyrophosphate + CDP-DG(a-13:0/a-17:0); catalyst: Phosphatidate cytidylyltransferase 2
5. CDP-DG(a-13:0/a-17:0) + Glycerol 3-phosphate => PGP(a-13:0/a-17:0) + Cytidine monophosphate; catalyst: CDP-diacylglycerol--glycerol-3-phosphate 3-phosphatidyltransferase, mitochondrial

Proteins
Glycerol-3-phosphate dehydrogenase [NAD(+)], cytoplasmic (Gpd1, P13707); Glycerol-3-phosphate dehydrogenase [NAD(+)], cytoplasmic (Gpd1, Q5DTS5); 1-Acyl-sn-glycerol-3-phosphate acyltransferase epsilon (Agpat5, Q9D1E8); 1-acyl-sn-glycerol-3-phosphate acyltransferase epsilon (Agpat5, Q8CGN6); Phosphatidate cytidylyltransferase 2 (Cds2, Q99L43); Phosphatidate cytidylyltransferase 2 (Cds2, Q6NSU1); CDP-diacylglycerol--glycerol-3-phosphate 3-phosphatidyltransferase, mitochondrial (Pgs1, Q8BHF7); CDP-diacylglycerol--glycerol-3-phosphate 3-phosphatidyltransferase, mitochondrial (Pgs1, Q8R4R7); Phosphatidylglycerophosphatase and protein-tyrosine phosphatase 1 (Ptpmt1, Q66GT5); Phosphatidylglycerophosphatase and protein-tyrosine phosphatase 1 (Ptpmt1, Q9D622); Glycerol-3-phosphate acyltransferase; Cardiolipin synthase

Genes in the diagram
Gpam, Crls1

Metabolites
Anteisoheptadecanoyl-CoA; Anteisotridecanoyl-CoA; CDP-DG(a-13:0/18:2(9Z,11Z)); CDP-DG(a-13:0/a-17:0); Coenzyme A; Cytidine monophosphate; Cytidine triphosphate; Dihydroxyacetone phosphate; Glycerol 3-phosphate; Hydrogen Ion; LysoPA(a-13:0/0:0); NAD; NADH; PA(a-13:0/a-17:0); PG(16:0/16:0); PGP(a-13:0/a-17:0); Phosphate; Pyrophosphate; Water

Description
Cardiolipin (CL) is an important component of the inner mitochondrial membrane where it constitutes about 20% of the total lipid composition. It is essential for the optimal function of numerous enzymes that are involved in mitochondrial energy metabolism (Wikipedia). Cardiolipin biosynthesis occurs mainly in the mitochondria, but there also exists an alternative synthesis route for CDP-diacylglycerol that takes place in the endoplasmic reticulum. This second route may supplement this pathway. All membrane-localized enzymes are coloured dark green in the image. First, dihydroxyacetone phosphate (or glycerone phosphate) from glycolysis is used by the cytosolic enzyme glycerol-3-phosphate dehydrogenase [NAD(+)] to synthesize sn-glycerol 3-phosphate. Second, the mitochondrial outer membrane enzyme glycerol-3-phosphate acyltransferase esterifies an acyl-group to the sn-1 position of sn-glycerol 3-phosphate to form 1-acyl-sn-glycerol 3-phosphate (lysophosphatidic acid or LPA). Third, the enzyme 1-acyl-sn-glycerol-3-phosphate acyltransferase converts LPA into phosphatidic acid (PA or 1,2-diacyl-sn-glycerol 3-phosphate) by esterifying an acyl-group to the sn-2 position of the glycerol backbone. PA is then transferred to the inner mitochondrial membrane to continue cardiolipin synthesis. Fourth, magnesium-dependent phosphatidate cytidylyltransferase catalyzes the conversion of PA into CDP-diacylglycerol. Fifth, CDP-diacylglycerol--glycerol-3-phosphate 3-phosphatidyltransferase synthesizes phosphatidylglycerophosphate (PGP). Sixth, phosphatidylglycerophosphatase and protein-tyrosine phosphatase dephosphorylates PGP to form phosphatidylglycerol (PG). Last, cardiolipin synthase catalyzes the synthesis of cardiolipin by transferring a phosphatidyl group from a second CDP-diacylglycerol to PG. It requires a divalent metal cation cofactor.

References
PMID 3027100, PMID 3755721, PMID 3015943, PMID 1721057, PMID 16682971, PMID 16141072